Cell Envelope Biosynthesis in an organism or community that the file does not name
Subsystem of ModelinRefCondition_2mecdp (SystemsBioinformatics/cbmpy), a genome-scale metabolic model of an organism or community that the file does not name. It holds 70 reactions.
The model file names no subsystems; reactions are grouped by the subsystem or pathway that their identifiers have in BiGG, VMH, KEGG or MetaCyc, so a group may be only a fragment of its pathway.

1. glutamine-fructose-6-phosphate transaminase, EC 2.6.1.16
   L-Glutamine + D-Fructose 6-phosphate => L-Glutamate + D-Glucosamine 6-phosphate  (cytosol)

2. phosphoglucosamine mutase, EC 5.4.2.10
   D-Glucosamine 1-phosphate <=> D-Glucosamine 6-phosphate  (cytosol)

3. glutamate racemase, EC 5.1.1.3
   D-Glutamate <=> L-Glutamate  (cytosol)

4. 3-oxoacyl-[acyl-carrier-protein] reductase (n-C4_0), EC 1.1.1.100
   H+ + Nicotinamide adenine dinucleotide phosphate - reduced + Acetoacetyl-ACP <=> (3R)-3-Hydroxyacyl-[acyl-carrier protein] + Nicotinamide adenine dinucleotide phosphate  (cytosol)

5. 3-hydroxyacyl-[acyl-carrier-protein] dehydratase (n-C4_0), EC 4.2.1.58
   (3R)-3-Hydroxyacyl-[acyl-carrier protein] => H2O + But-2-enoyl-[acyl-carrier protein]  (cytosol)

6. enoyl-[acyl-carrier-protein] reductase (NADPH) (n-C4_0), EC 2.3.1.86
   H+ + But-2-enoyl-[acyl-carrier protein] + Nicotinamide adenine dinucleotide phosphate - reduced => Nicotinamide adenine dinucleotide phosphate + Butyryl-ACP (n-C4_0ACP)  (cytosol)

7. 3-oxoacyl-[acyl-carrier-protein] synthase (n-C6_0), EC 2.3.1.86
   H+ + Malonyl-[acyl-carrier protein] + Butyryl-ACP (n-C4_0ACP) => CO2 + 3-Oxohexanoyl-[acyl-carrier protein] + acyl carrier protein  (cytosol)

8. 3-oxoacyl-[acyl-carrier-protein] reductase (n-C6_0), EC 1.1.1.100, 2.3.1.-, 2.3.1.85
   H+ + Nicotinamide adenine dinucleotide phosphate - reduced + 3-Oxohexanoyl-[acyl-carrier protein] <=> (R)-3-Hydroxyhexanoyl-[acyl-carrier protein] + Nicotinamide adenine dinucleotide phosphate  (cytosol)

9. 3-hydroxyacyl-[acyl-carrier-protein] dehydratase (n-C6_0), EC 2.3.1.-, 2.3.1.85, 2.3.1.86
   (R)-3-Hydroxyhexanoyl-[acyl-carrier protein] => H2O + trans-Hex-2-enoyl-[acyl-carrier protein]  (cytosol)

10. enoyl-[acyl-carrier-protein] reductase (NADPH) (n-C6_0), EC 2.3.1.86
   H+ + trans-Hex-2-enoyl-[acyl-carrier protein] + Nicotinamide adenine dinucleotide phosphate - reduced => Nicotinamide adenine dinucleotide phosphate + Hexanoyl-ACP (n-C6_0ACP)  (cytosol)

11. 3-oxoacyl-[acyl-carrier-protein] synthase (n-C8_0), EC 2.3.1.86
   H+ + Malonyl-[acyl-carrier protein] + Hexanoyl-ACP (n-C6_0ACP) => CO2 + 3-Oxooctanoyl-[acyl-carrier protein] + acyl carrier protein  (cytosol)

12. 3-oxoacyl-[acyl-carrier-protein] reductase (n-C8_0), EC 1.1.1.100, 2.3.1.-, 2.3.1.85
   H+ + Nicotinamide adenine dinucleotide phosphate - reduced + 3-Oxooctanoyl-[acyl-carrier protein] <=> (R)-3-Hydroxyoctanoyl-[acyl-carrier protein] + Nicotinamide adenine dinucleotide phosphate  (cytosol)

13. 3-hydroxyacyl-[acyl-carrier-protein] dehydratase (n-C8_0), EC 2.3.1.-, 2.3.1.85, 2.3.1.86
   (R)-3-Hydroxyoctanoyl-[acyl-carrier protein] => H2O + trans-Oct-2-enoyl-[acyl-carrier protein]  (cytosol)

14. enoyl-[acyl-carrier-protein] reductase (NADPH) (n-C8_0), EC 2.3.1.86
   H+ + trans-Oct-2-enoyl-[acyl-carrier protein] + Nicotinamide adenine dinucleotide phosphate - reduced => Nicotinamide adenine dinucleotide phosphate + Octanoyl-ACP (n-C8_0ACP)  (cytosol)

15. 3-oxoacyl-[acyl-carrier-protein] synthase (n-C10_0), EC 2.3.1.86
   H+ + Malonyl-[acyl-carrier protein] + Octanoyl-ACP (n-C8_0ACP) => CO2 + 3-Oxodecanoyl-[acyl-carrier protein] + acyl carrier protein  (cytosol)

16. 3-oxoacyl-[acyl-carrier-protein] reductase (n-C10_0), EC 1.1.1.100, 2.3.1.-, 2.3.1.85
   H+ + 3-Oxodecanoyl-[acyl-carrier protein] + Nicotinamide adenine dinucleotide phosphate - reduced <=> (R)-3-Hydroxydecanoyl-[acyl-carrier protein] + Nicotinamide adenine dinucleotide phosphate  (cytosol)

17. 3-hydroxyacyl-[acyl-carrier-protein] dehydratase (n-C10_0), EC 2.3.1.-, 2.3.1.85, 2.3.1.86
   (R)-3-Hydroxydecanoyl-[acyl-carrier protein] => H2O + trans-Dec-2-enoyl-[acyl-carrier protein]  (cytosol)

18. enoyl-[acyl-carrier-protein] reductase (NADPH) (n-C10_0), EC 2.3.1.86
   H+ + trans-Dec-2-enoyl-[acyl-carrier protein] + Nicotinamide adenine dinucleotide phosphate - reduced => Nicotinamide adenine dinucleotide phosphate + Decanoyl-ACP (n-C10_0ACP)  (cytosol)

19. 3-oxoacyl-[acyl-carrier-protein] synthase (n-C12_0), EC 2.3.1.86
   H+ + Malonyl-[acyl-carrier protein] + Decanoyl-ACP (n-C10_0ACP) => CO2 + 3-Oxododecanoyl-[acyl-carrier protein] + acyl carrier protein  (cytosol)

20. 3-oxoacyl-[acyl-carrier-protein] reductase (n-C12_0), EC 1.1.1.100, 2.3.1.-, 2.3.1.85
   H+ + Nicotinamide adenine dinucleotide phosphate - reduced + 3-Oxododecanoyl-[acyl-carrier protein] <=> (R)-3-Hydroxydodecanoyl-[acyl-carrier protein] + Nicotinamide adenine dinucleotide phosphate  (cytosol)

21. 3-hydroxyacyl-[acyl-carrier-protein] dehydratase (n-C12_0), EC 2.3.1.-, 2.3.1.85, 2.3.1.86
   (R)-3-Hydroxydodecanoyl-[acyl-carrier protein] => H2O + trans-Dodec-2-enoyl-[acyl-carrier protein]  (cytosol)

22. enoyl-[acyl-carrier-protein] reductase (NADPH) (n-C12_0), EC 2.3.1.86
   H+ + trans-Dodec-2-enoyl-[acyl-carrier protein] + Nicotinamide adenine dinucleotide phosphate - reduced => Nicotinamide adenine dinucleotide phosphate + Dodecanoyl-ACP (n-C12_0ACP)  (cytosol)

23. 3-oxoacyl-[acyl-carrier-protein] synthase (n-C14_0), EC 2.3.1.86
   H+ + Malonyl-[acyl-carrier protein] + Dodecanoyl-ACP (n-C12_0ACP) => CO2 + 3-Oxotetradecanoyl-[acyl-carrier protein] + acyl carrier protein  (cytosol)

24. 3-oxoacyl-[acyl-carrier-protein] reductase (n-C14_0), EC 1.1.1.100, 2.3.1.-, 2.3.1.85
   H+ + Nicotinamide adenine dinucleotide phosphate - reduced + 3-Oxotetradecanoyl-[acyl-carrier protein] => (R)-3-Hydroxytetradecanoyl-[acyl-carrier protein] + Nicotinamide adenine dinucleotide phosphate  (cytosol)

25. 3-hydroxyacyl-[acyl-carrier-protein] dehydratase (n-C14_0), EC 2.3.1.-, 2.3.1.85, 2.3.1.86
   (R)-3-Hydroxytetradecanoyl-[acyl-carrier protein] => H2O + trans-Tetradec-2-enoyl-[acyl-carrier protein]  (cytosol)

26. enoyl-[acyl-carrier-protein] reductase (NADPH) (n-C14_0), EC 2.3.1.86
   H+ + trans-Tetradec-2-enoyl-[acyl-carrier protein] + Nicotinamide adenine dinucleotide phosphate - reduced => Nicotinamide adenine dinucleotide phosphate + Myristoyl-ACP (n-C14_0ACP)  (cytosol)

27. 3-oxoacyl-[acyl-carrier-protein] synthase (n-C16_0), EC 2.3.1.86
   H+ + Malonyl-[acyl-carrier protein] + Myristoyl-ACP (n-C14_0ACP) => CO2 + 3-Oxohexadecanoyl-[acyl-carrier protein] + acyl carrier protein  (cytosol)

28. 3-oxoacyl-[acyl-carrier-protein] reductase (n-C16_0), EC 1.1.1.100, 2.3.1.-, 2.3.1.85
   H+ + Nicotinamide adenine dinucleotide phosphate - reduced + 3-Oxohexadecanoyl-[acyl-carrier protein] <=> R-3-hydroxypalmitoyl-[acyl-carrier protein] + Nicotinamide adenine dinucleotide phosphate  (cytosol)

29. 3-hydroxyacyl-[acyl-carrier-protein] dehydratase (n-C16_0), EC 2.3.1.-, 2.3.1.85, 2.3.1.86
   R-3-hydroxypalmitoyl-[acyl-carrier protein] => H2O + trans-Hexadec-2-enoyl-[acyl-carrier protein]  (cytosol)

30. enoyl-[acyl-carrier-protein] reductase (NADPH) (n-C16_0), EC 1.3.1.10
   H+ + trans-Hexadec-2-enoyl-[acyl-carrier protein] + Nicotinamide adenine dinucleotide phosphate - reduced => Nicotinamide adenine dinucleotide phosphate + Palmitoyl-ACP (n-C16_0ACP)  (cytosol)

31. 3-oxoacyl-[acyl-carrier-protein] synthase (n-C18_0), EC 2.3.1.41
   H+ + Malonyl-[acyl-carrier protein] + Palmitoyl-ACP (n-C16_0ACP) => CO2 + 3-Oxooctadecanoyl-[acyl-carrier protein] + acyl carrier protein  (cytosol)

32. 3-oxoacyl-[acyl-carrier-protein] reductase (n-C18_0), EC 1.1.1.100
   H+ + Nicotinamide adenine dinucleotide phosphate - reduced + 3-Oxooctadecanoyl-[acyl-carrier protein] => (R)-3-Hydroxyoctadecanoyl-[acyl-carrier protein] + Nicotinamide adenine dinucleotide phosphate  (cytosol)

33. 3-hydroxyacyl-[acyl-carrier-protein] dehydratase (n-C18_0), EC 2.3.1.-, 4.2.1.-, 4.2.1.61
   (R)-3-Hydroxyoctadecanoyl-[acyl-carrier protein] => H2O + trans-octadec-2-enoyl-[acyl-carrier protein]  (cytosol)

34. enoyl-[acyl-carrier-protein] reductase (NADPH) (n-C18_0), EC 1.3.1.10
   H+ + trans-octadec-2-enoyl-[acyl-carrier protein] + Nicotinamide adenine dinucleotide phosphate - reduced => Nicotinamide adenine dinucleotide phosphate + Octadecanoyl-ACP (n-C18_0ACP)  (cytosol)

35. trans-2-decenoyl-ACP isomerase
   trans-Dec-2-enoyl-[acyl-carrier protein] <=> cis-dec-3-enoyl-[acyl-carrier protein] (n-C10_1)  (cytosol)

36. 3-oxoacyl-[acyl-carrier-protein] synthase (n-C12_1), EC 2.3.1.41
   H+ + Malonyl-[acyl-carrier protein] + cis-dec-3-enoyl-[acyl-carrier protein] (n-C10_1) => CO2 + 3-oxo-cis-dodec-5-enoyl-[acyl-carrier protein] + acyl carrier protein  (cytosol)

37. 3-oxoacyl-[acyl-carrier-protein] reductase (n-C12_1), EC 1.1.1.100
   H+ + Nicotinamide adenine dinucleotide phosphate - reduced + 3-oxo-cis-dodec-5-enoyl-[acyl-carrier protein] => (R)-3-hydroxy-cis-dodec-5-enoyl-[acyl-carrier protein] + Nicotinamide adenine dinucleotide phosphate  (cytosol)

38. 3-hydroxyacyl-[acyl-carrier-protein] dehydratase (n-C12_1), EC 4.2.1.61
   (R)-3-hydroxy-cis-dodec-5-enoyl-[acyl-carrier protein] => H2O + trans-3-cis-5-dodecenoyl-[acyl-carrier protein]  (cytosol)

39. enoyl-[acyl-carrier-protein] reductase (NADPH) (n-C12_1), EC 1.3.1.10
   H+ + trans-3-cis-5-dodecenoyl-[acyl-carrier protein] + Nicotinamide adenine dinucleotide phosphate - reduced => Nicotinamide adenine dinucleotide phosphate + cis-dodec-5-enoyl-[acyl-carrier protein] (n-C12_1)  (cytosol)

40. 3-oxoacyl-[acyl-carrier-protein] synthase (n-C14_1), EC 2.3.1.41
   H+ + Malonyl-[acyl-carrier protein] + cis-dodec-5-enoyl-[acyl-carrier protein] (n-C12_1) => CO2 + 3-oxo-cis-myristol-7-eoyl-[acyl-carrier protein] + acyl carrier protein  (cytosol)

41. 3-oxoacyl-[acyl-carrier-protein] reductase (n-C14_1), EC 1.1.1.100
   H+ + Nicotinamide adenine dinucleotide phosphate - reduced + 3-oxo-cis-myristol-7-eoyl-[acyl-carrier protein] => (R)-3-hydroxy-cis-myristol-7-eoyl-[acyl-carrier protein] + Nicotinamide adenine dinucleotide phosphate  (cytosol)

42. 3-hydroxyacyl-[acyl-carrier-protein] dehydratase (n-C14_1), EC 4.2.1.61
   (R)-3-hydroxy-cis-myristol-7-eoyl-[acyl-carrier protein] => H2O + trans-3-cis-7-myristoleoyl-[acyl-carrier protein]  (cytosol)

43. enoyl-[acyl-carrier-protein] reductase (NADPH) (n-C14_1), EC 1.3.1.10
   H+ + trans-3-cis-7-myristoleoyl-[acyl-carrier protein] + Nicotinamide adenine dinucleotide phosphate - reduced => Nicotinamide adenine dinucleotide phosphate + cis-tetradec-7-enoyl-[acyl-carrier protein] (n-C14_1)  (cytosol)

44. 3-oxoacyl-[acyl-carrier-protein] synthase (n-C16_1), EC 2.3.1.41
   H+ + Malonyl-[acyl-carrier protein] + cis-tetradec-7-enoyl-[acyl-carrier protein] (n-C14_1) => CO2 + 3-oxo-cis-palm-9-eoyl-[acyl-carrier protein] + acyl carrier protein  (cytosol)

45. 3-oxoacyl-[acyl-carrier-protein] reductase (n-C16_1), EC 1.1.1.100
   H+ + Nicotinamide adenine dinucleotide phosphate - reduced + 3-oxo-cis-palm-9-eoyl-[acyl-carrier protein] => (R)-3-hydroxy-cis-palm-9-eoyl-[acyl-carrier protein] + Nicotinamide adenine dinucleotide phosphate  (cytosol)

46. 3-hydroxyacyl-[acyl-carrier-protein] dehydratase (n-C16_1), EC 4.2.1.61
   (R)-3-hydroxy-cis-palm-9-eoyl-[acyl-carrier protein] => H2O + trans-3-cis-9-palmitoleoyl-[acyl-carrier protein]  (cytosol)

47. enoyl-[acyl-carrier-protein] reductase (NADPH) (n-C16_1), EC 1.3.1.10
   H+ + trans-3-cis-9-palmitoleoyl-[acyl-carrier protein] + Nicotinamide adenine dinucleotide phosphate - reduced => Nicotinamide adenine dinucleotide phosphate + cis-hexadec-9-enoyl-[acyl-carrier protein] (n-C16_1)  (cytosol)

48. 3-oxoacyl-[acyl-carrier-protein] synthase (n-C18_1), EC 2.3.1.179
   H+ + Malonyl-[acyl-carrier protein] + cis-hexadec-9-enoyl-[acyl-carrier protein] (n-C16_1) => CO2 + 3-oxo-cis-vacc-11-enoyl-[acyl-carrier protein] + acyl carrier protein  (cytosol)

49. 3-oxoacyl-[acyl-carrier-protein] reductase (n-C18_1), EC 1.1.1.100
   H+ + Nicotinamide adenine dinucleotide phosphate - reduced + 3-oxo-cis-vacc-11-enoyl-[acyl-carrier protein] => (R)-3-hydroxy-cis-vacc-11-enoyl-[acyl-carrier protein] + Nicotinamide adenine dinucleotide phosphate  (cytosol)

50. 3-hydroxyacyl-[acyl-carrier-protein] dehydratase (n-C18_1), EC 4.2.1.61
   (R)-3-hydroxy-cis-vacc-11-enoyl-[acyl-carrier protein] => H2O + trans-3-cis-11-vacceoyl-[acyl-carrier protein]  (cytosol)

51. enoyl-[acyl-carrier-protein] reductase (NADPH) (n-C18_1), EC 1.3.1.10
   H+ + trans-3-cis-11-vacceoyl-[acyl-carrier protein] + Nicotinamide adenine dinucleotide phosphate - reduced => Nicotinamide adenine dinucleotide phosphate + cis-octadec-11-enoyl-[acyl-carrier protein] (n-C18_1)  (cytosol)

52. D-alanine-D-alanine ligase (reversible), EC 6.3.2.4
   ATP + 2 D-Alanine <=> ADP + H+ + Phosphate + D-Alanyl-D-alanine  (cytosol)

53. UDP-N-acetylmuramoyl-L-alanyl-D-glutamyl-meso-2,6-diaminopimeloyl-D-alanyl-D-alanine synthetase, EC 6.3.2.10
   ATP + D-Alanyl-D-alanine + UDP-N-acetylmuramoyl-L-alanyl-D-gamma-glutamyl-meso-2,6-diaminopimelate => ADP + H+ + Phosphate + UDP-N-acetylmuramoyl-L-alanyl-D-glutamyl-meso-2,6-diaminopimeloyl-D-alanyl-D-alanine  (cytosol)

54. phospho-N-acetylmuramoyl-pentapeptide-transferase (meso-2,6-diaminopimelate), EC 2.7.8.13
   Undecaprenyl phosphate + UDP-N-acetylmuramoyl-L-alanyl-D-glutamyl-meso-2,6-diaminopimeloyl-D-alanyl-D-alanine => UMP + Undecaprenyl-diphospho-N-acetylmuramoyl-L-alanyl-D-glutamyl-meso-2,6-diaminopimeloyl-D-alanyl-D-alanine  (cytosol)

55. UDP-N-acetylglucosamine-N-acetylmuramyl-(pentapeptide)pyrophosphoryl-undecaprenol N-acetylglucosamine transferase, EC 2.4.1.227
   Undecaprenyl-diphospho-N-acetylmuramoyl-L-alanyl-D-glutamyl-meso-2,6-diaminopimeloyl-D-alanyl-D-alanine + UDP-N-acetyl-D-glucosamine => H+ + UDP + Undecaprenyl-diphospho-N-acetylmuramoyl-(N-acetylglucosamine)-L-ala-D-glu-meso-2,6-diaminopimeloyl-D-ala-D-ala  (cytosol)

56. mannose-1-phosphate guanylyltransferase(GDP), EC 2.7.7.22
   H+ + GDP + D-Mannose 1-phosphate => Phosphate + GDP-D-mannose  (cytosol)

57. GDP-D-mannose dehydratase, EC 4.2.1.47
   GDP-D-mannose => H2O + GDP-4-dehydro-6-deoxy-D-mannose  (cytosol)

58. undecaprenyl-diphosphatase
   H2O + Undecaprenyl diphosphate => H+ + Phosphate + Undecaprenyl phosphate  (cytosol)

59. glucose-1-phosphate thymidylyltransferase, EC 2.7.7.24
   H+ + dTTP + D-Glucose 1-phosphate => Diphosphate + dTDPglucose  (cytosol)

60. dTDPglucose 4,6-dehydratase, EC 4.2.1.46
   dTDPglucose => H2O + dTDP-4-dehydro-6-deoxy-D-glucose  (cytosol)

61. dTDP-4-dehydrorhamnose 3,5-epimerase, EC 5.1.3.13
   dTDP-4-dehydro-6-deoxy-D-glucose => dTDP-4-dehydro-6-deoxy-L-mannose  (cytosol)

62. dTDP-4-dehydrorhamnose reductase, EC 1.1.1.133
   H+ + Nicotinamide adenine dinucleotide phosphate - reduced + dTDP-4-dehydro-6-deoxy-L-mannose => Nicotinamide adenine dinucleotide phosphate + dTDP-L-rhamnose  (cytosol)

63. myo-inositol 1-phosphatase, EC 3.1.3.25
   H2O + 1D-myo-Inositol 1-phosphate => Phosphate + myo-Inositol  (cytosol)

64. glucosamine-1-phosphate N-acetyltransferase, EC 2.3.1.157, 2.3.1.4
   Acetyl-CoA + D-Glucosamine 1-phosphate => H+ + Coenzyme A + N-Acetyl-D-glucosamine 1-phosphate  (cytosol)

65. UDP-N-acetylglucosamine diphosphorylase, EC 2.7.7.23
   H+ + UTP + N-Acetyl-D-glucosamine 1-phosphate => Diphosphate + UDP-N-acetyl-D-glucosamine  (cytosol)

66. UDP-N-acetylglucosamine 1-carboxyvinyltransferase, EC 2.5.1.7
   Phosphoenolpyruvate + UDP-N-acetyl-D-glucosamine => Phosphate + UDP-N-acetyl-3-O-(1-carboxyvinyl)-D-glucosamine  (cytosol)

67. UDP-N-acetylenolpyruvoylglucosamine reductase, EC 1.3.1.98
   H+ + Nicotinamide adenine dinucleotide phosphate - reduced + UDP-N-acetyl-3-O-(1-carboxyvinyl)-D-glucosamine => Nicotinamide adenine dinucleotide phosphate + UDP-N-acetylmuramate  (cytosol)

68. UDP-N-acetylmuramoyl-L-alanine synthetase, EC 6.3.2.8
   ATP + L-Alanine + UDP-N-acetylmuramate => ADP + H+ + Phosphate + UDP-N-acetylmuramoyl-L-alanine  (cytosol)

69. UDP-N-acetylmuramoyl-L-alanyl-D-glutamate synthetase, EC 6.3.2.9
   ATP + D-Glutamate + UDP-N-acetylmuramoyl-L-alanine => ADP + H+ + Phosphate + UDP-N-acetylmuramoyl-L-alanyl-D-glutamate  (cytosol)

70. UDP-N-acetylmuramoyl-L-alanyl-D-glutamyl-meso-2,6-diaminopimelate synthetase, EC 6.3.2.13
   ATP + meso-2,6-Diaminoheptanedioate + UDP-N-acetylmuramoyl-L-alanyl-D-glutamate => ADP + H+ + Phosphate + UDP-N-acetylmuramoyl-L-alanyl-D-gamma-glutamyl-meso-2,6-diaminopimelate  (cytosol)